Phenylalanine, tyrosine and tryptophan biosynthesis - Halomonas sp. XH26
KEGG pathway haxh00400
Organism: Halomonas sp. XH26 (Prokaryotes > Bacteria > other Gammaproteobacteria > Halomonas)
Projected from a reference pathway through KEGG orthologs, so not all of it need apply to this organism.
Only part of this genome's gene assignments is listed here.
Class: Metabolism > Amino acid metabolism

## Shikimate pathway, phosphoenolpyruvate + erythrose-4P => chorismate (module M00022, complete in this genome)
Step 1: Phosphoenolpyruvate + D-Erythrose 4-phosphate => 2-Dehydro-3-deoxy-D-arabino-heptonate 7-phosphate. Reaction R01826.
Step 2: 2-Dehydro-3-deoxy-D-arabino-heptonate 7-phosphate => 3-Dehydroquinate. 2-Dehydro-3-deoxy-D-arabino-heptonate 7-phosphate <=> 3-Dehydroquinate + Orthophosphate (R03083, EC 4.2.3.4). Catalysed by 3-dehydroquinate synthase: aroB (J4377_03630).
Step 3: 3-Dehydroquinate <=> 3-Dehydroshikimate. 3-Dehydroquinate <=> 3-Dehydroshikimate + H2O (R03084, EC 4.2.1.10). Catalysed by 3-dehydroquinate dehydratase II: aroQ (J4377_17180).
Step 4: 3-Dehydroshikimate <=> Shikimate. Shikimate + NADP+ <=> 3-Dehydroshikimate + NADPH + H+ (R02413, EC 1.1.1.25). Catalysed by shikimate dehydrogenase: aroE (J4377_03220).
Step 5: Shikimate => Shikimate 3-phosphate. ATP + Shikimate <=> ADP + Shikimate 3-phosphate (R02412, EC 2.7.1.71). Catalysed by shikimate kinase: aroK (J4377_03625).
Step 6: Shikimate 3-phosphate <=> 5-O-(1-Carboxyvinyl)-3-phosphoshikimate. Reaction R03460.
Step 7: 5-O-(1-Carboxyvinyl)-3-phosphoshikimate => Chorismate. 5-O-(1-Carboxyvinyl)-3-phosphoshikimate <=> Chorismate + Orthophosphate (R01714, EC 4.2.3.5). Catalysed by chorismate synthase: aroC (J4377_05575).

## Tryptophan biosynthesis, chorismate => tryptophan (module M00023, complete in this genome)
Step 1: Chorismate => Anthranilate. Chorismate + Ammonia <=> Anthranilate + Pyruvate + H2O (R00985, EC 4.1.3.27). Catalysed by anthranilate synthase component II: J4377_05885, J4377_10335. Alternatively: Chorismate + L-Glutamine <=> Anthranilate + Pyruvate + L-Glutamate (R00986, EC 4.1.3.27). Catalysed by anthranilate synthase component II: J4377_05885, J4377_10335.
Step 2: Anthranilate <=> N-(5-Phospho-D-ribosyl)anthranilate. Reaction R01073.
Step 3: N-(5-Phospho-D-ribosyl)anthranilate <=> 1-(2-Carboxyphenylamino)-1-deoxy-D-ribulose 5-phosphate. Reaction R03509.
Step 4: 1-(2-Carboxyphenylamino)-1-deoxy-D-ribulose 5-phosphate <=> Indoleglycerol phosphate. 1-(2-Carboxyphenylamino)-1-deoxy-D-ribulose 5-phosphate <=> Indoleglycerol phosphate + CO2 + H2O (R03508, EC 4.1.1.48). Catalysed by indole-3-glycerol phosphate synthase: trpC (J4377_05895).
Step 5: Indoleglycerol phosphate <=> L-Tryptophan. L-Serine + Indoleglycerol phosphate <=> L-Tryptophan + D-Glyceraldehyde 3-phosphate + H2O (R02722, EC 4.2.1.20). Catalysed by tryptophan synthase alpha chain: trpA (J4377_07810), trpA (J4377_12755); tryptophan synthase beta chain: trpB (J4377_07805).

## Further reactions
* Chorismate <=> Prephenate (R01715, EC 5.4.99.5). Catalysed by chorismate mutase / prephenate dehydratase: pheA (J4377_09470).
* Prephenate => Phenylpyruvate. Prephenate <=> Phenylpyruvate + H2O + CO2 (R01373, EC 4.2.1.51). Catalysed by chorismate mutase / prephenate dehydratase: pheA.
* L-Arogenate => L-Phenylalanine. L-Arogenate <=> L-Phenylalanine + H2O + CO2 (R00691, EC 4.2.1.51). Catalysed by chorismate mutase / prephenate dehydratase: pheA.
* Indoleglycerol phosphate <=> Indole. Indoleglycerol phosphate <=> Indole + D-Glyceraldehyde 3-phosphate (R02340, EC 4.2.1.20). Catalysed by tryptophan synthase alpha chain: trpA; tryptophan synthase beta chain: trpB.
* Indole => L-Tryptophan. L-Serine + Indole <=> L-Tryptophan + H2O (R00674, EC 4.2.1.20). Catalysed by tryptophan synthase alpha chain: trpA; tryptophan synthase beta chain: trpB.

## Modules complete in this genome
* Shikimate pathway, phosphoenolpyruvate + erythrose-4P => chorismate (M00022)
* Tryptophan biosynthesis, chorismate => tryptophan (M00023)
